DP (cumbof/muODE): L-lactaldehyde degradation (anaerobic)
Organism: an organism or community that the file does not name
4 reactions and 1 gene.

1. 1,2-Ethanediol:NAD+ oxidoreductase (rxn01305_c0), EC 1.1.1.77
   NAD + 1,2-Ethanediol ⇌ H+ + NADH + Glycolaldehyde  (cytosol)
   Genes: DS996356_1_89

2. Propane-1,2-diol:NAD+ oxidoreductase (rxn01615_c0), EC 1.1.1.77
   NAD + 1,2-Propanediol ⇌ H+ + NADH + L-Lactaldehyde  (cytosol)
   Genes: DS996356_1_89

3. (S)-Propane-1,2-diol:NAD+ oxidoreductase (rxn15317_c0), EC 1.1.1.77
   NAD + (2S)-propane-1,2-diol ⇌ H+ + NADH + L-Lactaldehyde  (cytosol)
   Genes: DS996356_1_89

4. (R)-Propane-1,2-diol:NAD+ oxidoreductase (rxn02209_c0), EC 1.1.1.77
   NAD + (R)-1,2-Propanediol ⇌ H+ + NADH + D-Lactaldehyde  (cytosol)
   Genes: DS996356_1_89